# Cardiolipin Biosynthesis CL(15:0/15:0/a-15:0/i-21:0) (SMP0204511)

Organism: Homo sapiens
Category: Metabolite Pathway / Metabolic

## Description
Cardiolipin (CL) is an important component of the inner mitochondrial membrane where it constitutes about 20% of the total lipid composition. It is essential for the optimal function of numerous enzymes that are involved in mitochondrial energy metabolism (Wikipedia). Cardiolipin biosynthesis occurs mainly in the mitochondria, but there also exists an alternative synthesis route for CDP-diacylglycerol that takes place in the endoplasmic reticulum. This second route may supplement this pathway. All membrane-localized enzymes are coloured dark green in the image. First, dihydroxyacetone phosphate (or glycerone phosphate) from glycolysis is used by the cytosolic enzyme glycerol-3-phosphate dehydrogenase [NAD(+)] to synthesize sn-glycerol 3-phosphate. Second, the mitochondrial outer membrane enzyme glycerol-3-phosphate acyltransferase esterifies an acyl-group to the sn-1 position of sn-glycerol 3-phosphate to form 1-acyl-sn-glycerol 3-phosphate (lysophosphatidic acid or LPA). Third, the enzyme 1-acyl-sn-glycerol-3-phosphate acyltransferase converts LPA into phosphatidic acid (PA or 1,2-diacyl-sn-glycerol 3-phosphate) by esterifying an acyl-group to the sn-2 position of the glycerol backbone. PA is then transferred to the inner mitochondrial membrane to continue cardiolipin synthesis. Fourth, magnesium-dependent phosphatidate cytidylyltransferase catalyzes the conversion of PA into CDP-diacylglycerol. Fifth, CDP-diacylglycerol--glycerol-3-phosphate 3-phosphatidyltransferase synthesizes phosphatidylglycerophosphate (PGP). Sixth, phosphatidylglycerophosphatase and protein-tyrosine phosphatase dephosphorylates PGP to form phosphatidylglycerol (PG). Last, cardiolipin synthase catalyzes the synthesis of cardiolipin by transferring a phosphatidyl group from a second CDP-diacylglycerol to PG. It requires a divalent metal cation cofactor.

## Proteins
Glycerol-3-phosphate dehydrogenase [NAD(+)], cytoplasmic (GPD1, P21695); 1-Acyl-sn-glycerol-3-phosphate acyltransferase epsilon (AGPAT5, Q9NUQ2); Phosphatidate cytidylyltransferase 2 (CDS2, O95674); CDP-diacylglycerol--glycerol-3-phosphate 3-phosphatidyltransferase, mitochondrial (PGS1, Q32NB8); Phosphatidylglycerophosphatase and protein-tyrosine phosphatase 1 (PTPMT1, Q8WUK0); Cardiolipin synthase (CRLS1, Q9UJA2); Glycerol-3-phosphate acyltransferase

## Genes in the diagram
GPAM

## Metabolites
CDP-DG(15:0/15:0); CDP-DG(a-15:0/i-21:0); Coenzyme A; Cytidine monophosphate; Cytidine triphosphate; Dihydroxyacetone phosphate; Glycerol 3-phosphate; Hydrogen Ion; LysoPA(15:0/0:0); NAD; NADH; PA(15:0/15:0); Pentadecanoyl-CoA; PG(16:0/16:0); PGP(15:0/15:0); Phosphate; Pyrophosphate; Water

## Reactions among these elements
1. Dihydroxyacetone phosphate + NADH => Glycerol 3-phosphate + NAD; catalysed by Glycerol-3-phosphate dehydrogenase [NAD(+)], cytoplasmic (GPD1)
2. CDP-DG(15:0/15:0) + Glycerol 3-phosphate => PGP(15:0/15:0) + Cytidine monophosphate; catalysed by CDP-diacylglycerol--glycerol-3-phosphate 3-phosphatidyltransferase, mitochondrial
3. Pentadecanoyl-CoA + Glycerol 3-phosphate => Coenzyme A + LysoPA(15:0/0:0); catalysed by Glycerol-3-phosphate acyltransferase (GPAM), glycerol-3-phosphate acyltransferase
4. LysoPA(15:0/0:0) + Pentadecanoyl-CoA => Coenzyme A + PA(15:0/15:0); catalysed by 1-Acyl-sn-glycerol-3-phosphate acyltransferase epsilon

## References
PMID 16678169, PMID 21173190, PMID 22409430, PMID 18238778, PMID 24549054, PMID 7772607, PMID 14702039, PMID 17974005